Phenylalanine metabolism in Lachnospiraceae bacterium 2_1_46FAA
Subsystem of 742723.0 (lanl/friendlyNets), a genome-scale metabolic model of Lachnospiraceae bacterium 2_1_46FAA. It holds 4 reactions and 6 genes.
The model file names no subsystems; reactions are grouped by the subsystem or pathway that their identifiers have in BiGG, VMH, KEGG or MetaCyc, so a group may be only a fragment of its pathway.

- Acetaldehyde + NAD + CoA <=> NADH + Acetyl-CoA + H+ in the cytosol. acetaldehyde:NAD+ oxidoreductase (CoA-acetylating) (EC 1.2.1.10), encoded by EGG82951.1 or EGG82951.1.
- 2-Hydroxy-6-oxonona-2,4-diene-1,9-dioate + H2O => Oxopent-4-enoate + Succinate + H+ in the cytosol. 2-Hydroxy-6-oxonona-2,4-diene-1,9-dioate succinylhydrolase (EC 3.7.1.-, 3.7.1.14), encoded by EGG83175.1.
- 2-Hydroxy-6-ketononatrienedioate + H2O => H+ + Fumarate + Oxopent-4-enoate in the cytosol. 2-hydroxy-6-ketononotrienedioate hydrolase (EC 3.7.1.-, 3.7.1.14), encoded by EGG83175.1.
- 2-Oxoglutarate + L-Phenylalanine <=> L-Glutamate + Phenylpyruvate in the cytosol. L-Phenylalanine:2-oxoglutarate aminotransferase (EC 2.6.1.1, 2.6.1.5, 2.6.1.57), encoded by EGG79751.1 or EGG79751.1 or EGG81777.1 or EGG79556.1 or EGG80623.1.